Sesquiterpenoid and triterpenoid biosynthesis in Zygosaccharomyces rouxii (strain ATCC 2623 / CBS 732 / NBRC 1130 / NCYC 568 / NRRL Y-229)
Subsystem of Path2Models BMID000000140682, a genome-scale metabolic model of Zygosaccharomyces rouxii (strain ATCC 2623 / CBS 732 / NBRC 1130 / NCYC 568 / NRRL Y-229). It holds 3 reactions and 2 genes.
The model assigns no subsystems; reactions are grouped by the KEGG pathway of their KEGG reaction, so a group may be only a fragment of its pathway. Arrows are two-way because the pipeline did not curate directions.

1. farnesyl-diphosphate:farnesyl-diphosphate farnesyltransferase, EC 2.5.1.-, 2.5.1.103, 2.5.1.21, 2.5.1.96
   2 Farnesyl diphosphate <-> diphosphate(3-) + presqualene diphosphate  (intracellular)
   Genes: ZYRO0A00924g

2. presqualene-diphosphate diphosphate-lyase (reducing, squalene-forming), EC 1.3.1.-, 1.3.1.96, 2.5.1.21
   H(+) + presqualene diphosphate + NADPH <-> diphosphate(3-) + squalene + NADP(+)  (intracellular)
   Genes: ZYRO0A00924g

3. squalene,NADPH:oxygen oxidoreductase (2,3-epoxidizing), EC 1.14.13.132, 1.14.99.7
   H(+) + squalene + dioxygen + NADPH <-> (S)-2,3-epoxysqualene + H2O + NADP(+)  (intracellular)
   Genes: ZYRO0B10912g

Genes: ZYRO0A00924g, ZYRO0B10912g